SRR9206446.asm1 (Gibbons-Lab/2021_microbiome_course_data): Exchange and demand reactions
Organism: an organism or community that the file does not name
242 reactions.

Boundary reactions, cytosol, leaves the system: P-Cresol; S-Adenosyl-4-methylthio-2-oxobutanoate; Lipoate (protein bound); Siroheme.
Boundary reactions, extracellular space, both ways: (S)-Propane-1,2-diol; 1,4-alpha-D-glucan; 2',3'-Cyclic AMP; 2',3'-Cyclic CMP; 2',3'-Cyclic GMP; 2',3'-Cyclic UMP; 2,5-diketo-D-gluconate; 2-Aminoethylphosphonate; 2-Dehydro-D-gluconate; N 2 methyl 3 5 dinitrophenyl 4 methyl 3 5 dinitroaniline; 2 methylpropanoic acid; 2-Phosphoglycolate; N N bis 3 5 dinitrotolyl amine; 3 AMP; 3 CMP; 3 methylbutanoic acid; 3 UMP; 4-Amino-5-hydroxymethyl-2-methylpyrimidine; 4-Hydroxy-benzyl alcohol; 4-Hydroxyphenylacetate; Trans 4 Hydroxy L proline; 4 Oxopentanoate; 5'-deoxyribose; 5-Methylthio-D-ribose; L-alanine-D-glutamate-meso-2,6-diaminoheptanedioate-D-alanine; L-alanine-D-glutamate-meso-2,6-diaminoheptanedioate; L-alanine-D-glutamate; L-alanine-L-glutamate; Alpha L Arabinan; L-Cysteate; 3 Hydroxy 10 phenyldecanoic acid; 3 Hydroxy 7 phenylheptanoic acid; 3 Hydroxy 6 phenylhexanoic acid; 3 Hydroxy 9 phenylnonanoic acid; 3 Hydroxy 8 phenyloctanoic acid; 3 Hydroxy 5 phenylpentanoic acic; 4-aminobenzoate-glutamate; L Arabinitol; Acetaldehyde; N-Acetyl-L-glutamate; R Acetoin; Acetamide; Adenine; D-Alanine; L-Alanine; Alginate 5 units of D mannuronate completelly acetylated; D-Allose; N-Acetyl-D-glucosamine(anhydrous)N-Acetylmuramic acid; D Arabinose; L-Arabinose; Alpha-L-Arabinan (3 subunits); L-Arginine; L-Asparagine; Arsenite; L-Aspartate; Biotin; Benzoate; Calcium; L-Carnosine; Cellobiose; Choline; Choline sulfate; Chsterol c; Citrate; Chloride; Carboxymycobactin T (R=8 carbon, final carbon is carboxyl group); CO2; Carbon monoxide; Coenzyme A; Co2+; L-Carnitine; Copper; L-Cysteine; 2,3-dihydroxybenzoate; DAMP; Decanoate (n-C10:0); DCMP; DGMP; DIMP C10H12N4O7P; Deoxyribose; DTMP; DUMP; 1-deoxy-D-xylulose; Enterochelin; Formaldehyde; Fe2+; Iron (Fe3+); Fe(III)dicitrate; 2-3-dihydroxybenzoylserine trimer-Fe-III; Ferrypyoverdine P putida KT2440 specific; Fe-enterobactin; Folate; D-Fructose; L-Fucose; Fumarate; Sn-Glycero-3-phosphocholine; Glycerophosphoglycerol; Glycerophosphoserine; Beta D-Galactose; D-Galactose; D-Galactarate; D-Galactonate; D Galactarate; Galactitol; D-Galacturonate; Glycolaldehyde; D-Glucose; D Gluconate; D-Glucuronate; L-Glutamine; L-Glutamate; Beta-1,3/1,4-glucan (Barley, n=4, Glc beta1->3,4 Glc); Beta-1,3/1,4-glucan (Barley, n=6, Glc beta1->3,4 Glc); Glycine; D-Glyceraldehyde; Glycine betaine; Glycerol 3-phosphate; Glycerol; Glycolate; Reduced glutathione; Guanine; Hydrogen; Hydrogen peroxide; H2O; Hydrogen sulfide; H+; Hydroxylamine; Bicarbonate; 3-[(3aS,4S,5R,7aS)-5-hydroxy-7a-methyl-1-oxo-octahydro-1H-indene-4-carboxylate; L-Histidine; Heptanoate; Hexanoate (n-C6:0); Isobutanol; L-Isoleucine; IMP; Indole; Myo-Inositol; Iron bound extracellular staphyloferrin A; Iron bound extracellular staphyloferrin B; Potassium; D-Lactate; L-Lactate; Lactose; L-Leucine; Lipoate; Laminaribiose; L-Lysine; L-Lyxose; M-Xylene; D-Malate.
Boundary reactions, extracellular space, both ways: L-Malate; Maltose; D-Mannose; Mannotetraose; Methanol; D-Methionine; L-Methionine; L methionine R oxide; L Methionine S oxide; Magnesium; Manganese; Molybdate; Methanesulfonate; Nitrogen; Ammonium; Nitrite; Nitrate; Nitric oxide; O2; Octadecenoate (n-C18:1); Octanoate (n-C8:0); Ornithine; Oxalate; P-methyltoluene; Phenylacetaldehyde; Phenethylamine; L-Phenylalanine; 10 Phenyldecanoic acid; 7 Phenylheptanoic acid; 6 Phenylhexanoic acid; Protoheme; 9 Phenylnonanoic acid; 8 Phenyloctanoic acid; 5 phenylvaleric acid; Phosphate; Pimelate; Diphosphate; L-Proline; L-Prolinylglycine; Pentanoate; Putrescine; Pyoverdine P putida specific; Raffinose; D-Ribose; Riboflavin C17H20N4O6; L-Rhamnose; Sulfur; Salicylate; Salmochelin-S4; Salmochelin-S4-Fe-III; D-Sorbitol; Selenate; D-Serine; L-Serine; Siroheme; Selenite; Sulfite; Sulfate; Spermidine; Staphyloferrin A; Staphyloferrin B; Succinate; Sucrose; D-tartrate; Taurine; Tetrathionate; Thiamin; L-Threonine; Thymine; 2 4 6 Trinitrotoluene; Toluene; Trehalose; L-Tryptophan; L-Tyrosine; UDP-N-acetyl-D-glucosamine; Undecaprenyl diphosphate; Undecaprenyl phosphate; Uracil; Urate; Urea; L-Valine; Xanthine; Xanthosine 5'-phosphate; Xylotriose; D-Xylose; Xylan (4 backbone units, 1 glcur side chain); Xylobiose; Zinc.